A KEGG organism pathway
Organism: Pelagibacterium nitratireducens (Prokaryotes > Bacteria > Alphaproteobacteria > Pelagibacterium)
Derived from the reference map by orthology, which does not show that the pathway is active here.
Only part of this genome's gene assignments is listed here. (part 2 of 4)

Reaction sequence 16:
2) [Lipoyl-carrier protein E2]-N6-octanoyl-L-lysine <=> Enzyme N6-(dihydrolipoyl)lysine. [Lipoyl-carrier protein E2]-N6-octanoyl-L-lysine + [Fe-S] cluster scaffold protein carrying a [4Fe-4S]2+ cluster + 2 S-Adenosyl-L-methionine + 2 Reduced [2Fe-2S] ferredoxin + 8 H+ <=> Enzyme N6-(dihydrolipoyl)lysine + [Fe-S] cluster scaffold protein + 2 Hydrogen sulfide + 4 Fe2+ + 2 L-Methionine + 2 5'-Deoxyadenosine + 2 Oxidized [2Fe-2S] ferredoxin (R12423, EC 2.8.1.8). Catalysed by lipoyl synthase: lipA (V6617_10415).
3) From the substrate of step 1: Octanoyl-[acp] <=> [Glycine cleavage system H]-N6-octanoyl-L-lysine. Octanoyl-[acp] + Glycine cleavage system H <=> [Glycine cleavage system H]-N6-octanoyl-L-lysine + Acyl-carrier protein (R12428, EC 2.3.1.181). Catalysed by lipoyl(octanoyl) transferase: lipB.
4) [Glycine cleavage system H]-N6-octanoyl-L-lysine <=> Dihydrolipoylprotein. [Glycine cleavage system H]-N6-octanoyl-L-lysine + [Fe-S] cluster scaffold protein carrying a [4Fe-4S]2+ cluster + 2 S-Adenosyl-L-methionine + 2 Reduced [2Fe-2S] ferredoxin + 8 H+ <=> Dihydrolipoylprotein + [Fe-S] cluster scaffold protein + 2 Hydrogen sulfide + 4 Fe2+ + 2 L-Methionine + 2 5'-Deoxyadenosine + 2 Oxidized [2Fe-2S] ferredoxin (R12424, EC 2.8.1.8). Catalysed by lipoyl synthase: lipA.

Reaction sequence 17 (genes listed for only part of it):
1) Chorismate <=> Anthranilate. Chorismate + Ammonia <=> Anthranilate + Pyruvate + H2O (R00985, EC 4.1.3.27). Catalysed by anthranilate synthase component I: trpE (V6617_10490). Alternatively: Chorismate + L-Glutamine <=> Anthranilate + Pyruvate + L-Glutamate (R00986, EC 4.1.3.27). Catalysed by anthranilate synthase component I: trpE.
2) Anthranilate <=> N-(5-Phospho-D-ribosyl)anthranilate. Reaction R01073.
3) N-(5-Phospho-D-ribosyl)anthranilate <=> 1-(2-Carboxyphenylamino)-1-deoxy-D-ribulose 5-phosphate. Reaction R03509.
4) 1-(2-Carboxyphenylamino)-1-deoxy-D-ribulose 5-phosphate <=> Indoleglycerol phosphate. Reaction R03508.
5) Indoleglycerol phosphate <=> L-Tryptophan. L-Serine + Indoleglycerol phosphate <=> L-Tryptophan + D-Glyceraldehyde 3-phosphate + H2O (R02722, EC 4.2.1.20). Catalysed by tryptophan synthase alpha chain: trpA (V6617_17770).

Reaction sequence 18 (genes listed for only part of it):
1) L-Glutamate <=> N-Acetyl-L-glutamate. Reaction R00259.
2) N-Acetyl-L-glutamate <=> N-Acetyl-L-glutamate 5-phosphate. ATP + N-Acetyl-L-glutamate <=> ADP + N-Acetyl-L-glutamate 5-phosphate (R02649, EC 2.7.2.8). Catalysed by acetylglutamate kinase: argB (V6617_16195).
3) N-Acetyl-L-glutamate 5-phosphate <=> N-Acetyl-L-glutamate 5-semialdehyde. N-Acetyl-L-glutamate 5-semialdehyde + Orthophosphate + NADP+ <=> N-Acetyl-L-glutamate 5-phosphate + NADPH + H+ (R03443, EC 1.2.1.38). Catalysed by N-acetyl-gamma-glutamyl-phosphate reductase: argC (V6617_11125).
4) N-Acetyl-L-glutamate 5-semialdehyde <=> N-Acetylornithine. Reaction R02283.
5) N-Acetylornithine <=> L-Ornithine. N-Acetylornithine + H2O <=> Acetate + L-Ornithine (R00669, EC 3.5.1.16). Catalysed by acetylornithine deacetylase: argE (V6617_15350).

Reaction sequence 19 (genes listed for only part of it):
1) L-Aspartate <=> 4-Phospho-L-aspartate. Reaction R00480.
2) 4-Phospho-L-aspartate <=> L-Aspartate 4-semialdehyde. Reaction R02291.
3) L-Aspartate 4-semialdehyde <=> L-2,4-Diaminobutanoate. L-Glutamate + L-Aspartate 4-semialdehyde <=> 2-Oxoglutarate + L-2,4-Diaminobutanoate (R06977, EC 2.6.1.76). Catalysed by diaminobutyrate-2-oxoglutarate transaminase: ectB (V6617_17200).
4) L-2,4-Diaminobutanoate <=> N(gamma)-Acetyldiaminobutyrate. L-2,4-Diaminobutanoate + Acetyl-CoA <=> N(gamma)-Acetyldiaminobutyrate + CoA (R06978, EC 2.3.1.178). Catalysed by L-2,4-diaminobutyric acid acetyltransferase: ectA (V6617_17205).
5) N(gamma)-Acetyldiaminobutyrate <=> Ectoine. N(gamma)-Acetyldiaminobutyrate <=> H2O + Ectoine (R06979, EC 4.2.1.108). Catalysed by L-ectoine synthase: V6617_17195.

Reaction sequence 20 (genes listed for only part of it):
1) Pantothenate <=> D-4'-Phosphopantothenate. ATP + Pantothenate <=> ADP + D-4'-Phosphopantothenate (R03018, EC 2.7.1.33). Catalysed by type I pantothenate kinase: coaA (V6617_00335).
2) D-4'-Phosphopantothenate <=> (R)-4'-Phosphopantothenoyl-L-cysteine. Reaction R04230 or R04231.
3) (R)-4'-Phosphopantothenoyl-L-cysteine <=> Pantetheine 4'-phosphate. Reaction R03269.
4) Pantetheine 4'-phosphate <=> Dephospho-CoA. ATP + Pantetheine 4'-phosphate <=> Diphosphate + Dephospho-CoA (R03035, EC 2.7.7.3). Catalysed by pantetheine-phosphate adenylyltransferase: coaD (V6617_09735).
5) Dephospho-CoA <=> CoA. ATP + Dephospho-CoA <=> ADP + CoA (R00130, EC 2.7.1.24). Catalysed by dephospho-CoA kinase: coaE (V6617_00415).

Reaction sequence 21:
1) Choline <=> Betaine aldehyde. Choline + Acceptor <=> Betaine aldehyde + Reduced acceptor (R01025, EC 1.1.99.1). Catalysed by choline dehydrogenase: betA (V6617_14665).
2) Betaine aldehyde <=> Betaine. Betaine aldehyde + NAD+ + H2O <=> Betaine + NADH + 2 H+ (R02565, EC 1.2.1.8). Catalysed by betaine-aldehyde dehydrogenase: betB (V6617_14660). Alternatively: Betaine aldehyde + NADP+ + H2O <=> Betaine + NADPH + 2 H+ (R02566, EC 1.2.1.8). Catalysed by betaine-aldehyde dehydrogenase: betB.

Reaction sequence 22 (genes listed for only part of it):
1) IMP <=> N6-(1,2-Dicarboxyethyl)-AMP. Reaction R01135.
2) N6-(1,2-Dicarboxyethyl)-AMP <=> AMP. N6-(1,2-Dicarboxyethyl)-AMP <=> Fumarate + AMP (R01083, EC 4.3.2.2). Catalysed by adenylosuccinate lyase: purB.
3) AMP => ADP. Reaction R00127 or R00333.
4) ADP <=> ATP. ATP + NDP <=> ADP + Nucleoside triphosphate (R00331, EC 2.7.4.6). Catalysed by nucleoside-diphosphate kinase: ndk.

Reaction sequence 23:
1) L-Arginine <=> L-Ornithine. L-Arginine + H2O <=> L-Ornithine + Urea (R00551, EC 3.5.3.1). Catalysed by arginase: rocF (V6617_09700).
2) L-Ornithine <=> Putrescine. L-Ornithine <=> Putrescine + CO2 (R00670, EC 4.1.1.17). Catalysed by ornithine decarboxylase: V6617_08570.

Reaction sequence 24 (genes listed for only part of it):
1) L-Glutamate <=> L-Glutamyl 5-phosphate. ATP + L-Glutamate <=> ADP + L-Glutamyl 5-phosphate (R00239, EC 2.7.2.11). Catalysed by glutamate 5-kinase: proB (V6617_01240).
2) L-Glutamyl 5-phosphate <=> L-Glutamate 5-semialdehyde. Reaction R03313.
3) L-Glutamate 5-semialdehyde <=> (S)-1-Pyrroline-5-carboxylate. L-Glutamate 5-semialdehyde <=> (S)-1-Pyrroline-5-carboxylate + H2O (R03314). Non-enzymatic.
4) (S)-1-Pyrroline-5-carboxylate <=> L-Proline. L-Proline + NADP+ <=> (S)-1-Pyrroline-5-carboxylate + NADPH + H+ (R01251, EC 1.5.1.2). Catalysed by pyrroline-5-carboxylate reductase: proC (V6617_05860).

Reaction sequence 25 (genes listed for only part of it):
1) 3-Methyl-2-oxobutanoic acid + Acetyl-CoA <=> alpha-Isopropylmalate. Reaction R01213.
2) alpha-Isopropylmalate => (2R,3S)-3-Isopropylmalate. alpha-Isopropylmalate <=> 2-Isopropylmaleate + H2O (R03968, EC 4.2.1.33). Catalysed by 3-isopropylmalate/(R)-2-methylmalate dehydratase large subunit: leuC (V6617_00815); 3-isopropylmalate/(R)-2-methylmalate dehydratase small subunit: leuD (V6617_00960). Then: (2R,3S)-3-Isopropylmalate <=> 2-Isopropylmaleate + H2O (R04001, EC 4.2.1.33). Catalysed by 3-isopropylmalate/(R)-2-methylmalate dehydratase large subunit: leuC; 3-isopropylmalate/(R)-2-methylmalate dehydratase small subunit: leuD.
3) (2R,3S)-3-Isopropylmalate <=> 4-Methyl-2-oxopentanoate. Reaction R04426 then R01652.

Reaction sequence 26:
1) L-Proline <=> (S)-1-Pyrroline-5-carboxylate. L-Proline + Quinone <=> (S)-1-Pyrroline-5-carboxylate + Hydroquinone (R01253, EC 1.5.5.2). Catalysed by RHH-type transcriptional regulator, proline utilization regulon repressor / proline dehydrogenase / delta 1-pyrroline-5-carboxylate dehydrogenase: putA (V6617_13685).
2) (S)-1-Pyrroline-5-carboxylate <=> L-Glutamate 5-semialdehyde. L-Glutamate 5-semialdehyde <=> (S)-1-Pyrroline-5-carboxylate + H2O (R03314). Non-enzymatic.
3) L-Glutamate 5-semialdehyde <=> L-Glutamate. L-Glutamate 5-semialdehyde + NADP+ + H2O <=> L-Glutamate + NADPH + H+ (R13148, EC 1.2.1.88). Catalysed by RHH-type transcriptional regulator, proline utilization regulon repressor / proline dehydrogenase / delta 1-pyrroline-5-carboxylate dehydrogenase: putA.

Reaction sequence 27 (genes listed for only part of it):
1) CO2 + D-Ribulose 1,5-bisphosphate <=> 3-Phospho-D-glycerate. Reaction R00024.
2) 3-Phospho-D-glycerate <=> 3-Phospho-D-glyceroyl phosphate. Reaction R01512.
3) 3-Phospho-D-glyceroyl phosphate <=> D-Glyceraldehyde 3-phosphate. Reaction R01061 (gap), as in step 5 of reaction sequence 10.
4) D-Glyceraldehyde 3-phosphate <=> Glycerone phosphate. Reaction R01015 (tpiA), as in step 6 of reaction sequence 10.
5) D-Glyceraldehyde 3-phosphate + Glycerone phosphate <=> D-Fructose 1,6-bisphosphate. Reaction R01068 (V6617_04535), as in step 7 of reaction sequence 10.
6) D-Fructose 1,6-bisphosphate <=> D-Fructose 6-phosphate. Reaction R00762 (glpX), as in step 8 of reaction sequence 10.
7) D-Fructose 6-phosphate + D-Glyceraldehyde 3-phosphate <=> D-Erythrose 4-phosphate + D-Xylulose 5-phosphate. Reaction R01067 (tkt), as in step 8 of reaction sequence 2.
8) D-Erythrose 4-phosphate + Glycerone phosphate <=> Sedoheptulose 1,7-bisphosphate. Sedoheptulose 1,7-bisphosphate <=> Glycerone phosphate + D-Erythrose 4-phosphate (R01829, EC 4.1.2.13). Catalysed by fructose-bisphosphate aldolase, class I: V6617_04535.
9) From the product of step 7: D-Erythrose 4-phosphate + D-Fructose 6-phosphate <=> Sedoheptulose 7-phosphate + D-Glyceraldehyde 3-phosphate. Reaction R08575 (fsa), as in step 7 of reaction sequence 2.
10) From the product of step 8: Sedoheptulose 1,7-bisphosphate <=> Sedoheptulose 7-phosphate. Sedoheptulose 1,7-bisphosphate + H2O <=> Sedoheptulose 7-phosphate + Orthophosphate (R01845, EC 3.1.3.11, 3.1.3.37). Catalysed by fructose-1,6-bisphosphatase II / sedoheptulose-1,7-bisphosphatase: glpX.
11) Sedoheptulose 7-phosphate + D-Glyceraldehyde 3-phosphate <=> D-Ribose 5-phosphate + D-Xylulose 5-phosphate. Reaction R01641 (tkt), as in step 6 of reaction sequence 2.
12) D-Ribose 5-phosphate <=> D-Ribulose 5-phosphate. Reaction R01056 (rpiA), as in step 5 of reaction sequence 2.
13) From the product of step 11: D-Xylulose 5-phosphate <=> D-Ribulose 5-phosphate. Reaction R01529 (rpe), as in step 4 of reaction sequence 2.
14) D-Ribulose 5-phosphate <=> D-Ribulose 1,5-bisphosphate. Reaction R01523.

Reaction sequence 28 (genes listed for only part of it):
1) Cob(II)yrinate a,c diamide <=> Adenosyl cobyrinate a,c diamide. 2 ATP + 2 Cob(II)yrinate a,c diamide + [Reduced NADPH---hemoprotein reductase] <=> 2 Triphosphate + 2 Adenosyl cobyrinate a,c diamide + [Oxidized NADPH---hemoprotein reductase] (R12184, EC 2.5.1.17). Catalysed by cob(I)alamin adenosyltransferase: cobO (V6617_16575).
2) Adenosyl cobyrinate a,c diamide <=> Adenosyl cobyrinate hexaamide. Reaction R05225.
3) Adenosyl cobyrinate hexaamide <=> Adenosyl cobinamide. ATP + Adenosyl cobyrinate hexaamide + (R)-1-Aminopropan-2-ol <=> ADP + Orthophosphate + Adenosyl cobinamide (R07302, EC 6.3.1.10). Catalysed by adenosylcobinamide-phosphate synthase: cbiB (V6617_16535).
4) Adenosyl cobinamide <=> Adenosyl cobinamide phosphate. Adenosyl cobinamide + ATP <=> Adenosyl cobinamide phosphate + ADP (R05221, EC 2.7.1.156). Catalysed by adenosylcobinamide kinase / adenosylcobinamide-phosphate guanylyltransferase: cobU (V6617_16530). Alternatively: Adenosyl cobinamide + GTP <=> Adenosyl cobinamide phosphate + GDP (R06558, EC 2.7.1.156). Catalysed by adenosylcobinamide kinase / adenosylcobinamide-phosphate guanylyltransferase: cobU.
  Alternative to steps 3-4: Adenosyl cobyrinate hexaamide <=> Adenosyl cobinamide phosphate. Adenosyl cobyrinate hexaamide + D-1-Aminopropan-2-ol O-phosphate + ATP <=> Adenosyl cobinamide phosphate + ADP + Orthophosphate (R06529, EC 6.3.1.10). Catalysed by adenosylcobinamide-phosphate synthase: cbiB.
5) Adenosyl cobinamide phosphate <=> Adenosine-GDP-cobinamide. Adenosyl cobinamide phosphate + GTP <=> Adenosine-GDP-cobinamide + Diphosphate (R05222, EC 2.7.7.62). Catalysed by adenosylcobinamide kinase / adenosylcobinamide-phosphate guanylyltransferase: cobU.
6) New starting compound: Dimethylbenzimidazole <=> N1-(5-Phospho-alpha-D-ribosyl)-5,6-dimethylbenzimidazole. Nicotinate D-ribonucleotide + Dimethylbenzimidazole <=> Nicotinate + N1-(5-Phospho-alpha-D-ribosyl)-5,6-dimethylbenzimidazole + H+ (R04148, EC 2.4.2.21). Catalysed by nicotinate-nucleotide--dimethylbenzimidazole phosphoribosyltransferase: cobT (V6617_12425).
7) N1-(5-Phospho-alpha-D-ribosyl)-5,6-dimethylbenzimidazole <=> alpha-Ribazole. Reaction R04594.
8) Adenosine-GDP-cobinamide + alpha-Ribazole <=> Cobamide coenzyme. Reaction R05223.

Reaction sequence 29 (genes listed for only part of it):
1) Uroporphyrinogen III <=> Precorrin 2. 2 S-Adenosyl-L-methionine + Uroporphyrinogen III <=> 2 S-Adenosyl-L-homocysteine + Precorrin 2 (R03194, EC 2.1.1.107). Catalysed by uroporphyrin-III C-methyltransferase / precorrin-2 dehydrogenase / sirohydrochlorin ferrochelatase: cysG (V6617_07300); uroporphyrin-III C-methyltransferase: cobA (V6617_16550).
2) Precorrin 2 <=> Precorrin 3A. Reaction R03948.
3) Precorrin 3A <=> Precorrin 3B. Reaction R05217.
4) Precorrin 3B <=> Precorrin 4. S-Adenosyl-L-methionine + Precorrin 3B <=> S-Adenosyl-L-homocysteine + Precorrin 4 (R05180, EC 2.1.1.131). Catalysed by precorrin-3B C17-methyltransferase / cobalt-factor III methyltransferase: cobJ (V6617_12155).
5) Precorrin 4 <=> Precorrin 5. S-Adenosyl-L-methionine + Precorrin 4 <=> S-Adenosyl-L-homocysteine + Precorrin 5 (R05181, EC 2.1.1.133). Catalysed by precorrin-4/cobalt-precorrin-4 C11-methyltransferase: cobM (V6617_12165).
6) Precorrin 5 <=> Precorrin 6X. Precorrin 6X + Acetate + S-Adenosyl-L-homocysteine <=> Precorrin 5 + S-Adenosyl-L-methionine + H2O (R05219, EC 2.1.1.152). Catalysed by precorrin-6A synthase: cobF (V6617_12135).
7) Precorrin 6X <=> Precorrin 6Y. Reaction R05150.
8) Precorrin 6Y <=> Precorrin 8X. 2 S-Adenosyl-L-methionine + Precorrin 6Y <=> 2 S-Adenosyl-L-homocysteine + Precorrin 8X + CO2 (R05149, EC 2.1.1.132). Catalysed by precorrin-6B C5,15-methyltransferase / cobalt-precorrin-6B C5,C15-methyltransferase: cbiE (V6617_12160).
9) Precorrin 8X <=> Hydrogenobyrinate (R05177, EC 5.4.99.61). Catalysed by precorrin-8X/cobalt-precorrin-8 methylmutase: V6617_12145.
10) Hydrogenobyrinate <=> Hydrogenobyrinate a,c diamide. Reaction R05224.
11) Hydrogenobyrinate a,c diamide <=> Cob(II)yrinate a,c diamide. Hydrogenobyrinate a,c diamide + Cobalt ion + ATP + H2O <=> Cob(II)yrinate a,c diamide + Orthophosphate + ADP + H+ (R05227, EC 6.6.1.2). Catalysed by cobaltochelatase CobN: cobN (V6617_16580); cobaltochelatase CobS: cobS (V6617_03190); cobaltochelatase CobT: cobT (V6617_03185).

Reaction sequence 30 (genes listed for only part of it):
1) L-Glutamate <=> L-Glutamyl-tRNA(Glu). tRNA(Glu) + L-Glutamate + ATP <=> L-Glutamyl-tRNA(Glu) + Diphosphate + AMP (R05578, EC 6.1.1.17). Catalysed by glutamyl-tRNA synthetase: gltX (V6617_10620), gltX (V6617_12350).
2) L-Glutamyl-tRNA(Glu) <=> (S)-4-Amino-5-oxopentanoate. Reaction R04109.
3) (S)-4-Amino-5-oxopentanoate <=> 5-Aminolevulinate. Reaction R02272.
4) 5-Aminolevulinate <=> Porphobilinogen. 2 5-Aminolevulinate <=> Porphobilinogen + 2 H2O (R00036, EC 4.2.1.24). Catalysed by porphobilinogen synthase: hemB (V6617_11325).
5) Porphobilinogen <=> Hydroxymethylbilane. 4 Porphobilinogen + H2O <=> Hydroxymethylbilane + 4 Ammonia (R00084, EC 2.5.1.61). Catalysed by hydroxymethylbilane synthase: hemC (V6617_00900).
6) Hydroxymethylbilane <=> Uroporphyrinogen III. Reaction R03165.
7) Uroporphyrinogen III <=> Coproporphyrinogen III. Uroporphyrinogen III <=> Coproporphyrinogen III + 4 CO2 (R03197, EC 4.1.1.37). Catalysed by uroporphyrinogen decarboxylase: hemE (V6617_00430).
8) Coproporphyrinogen III <=> Protoporphyrinogen IX. Coproporphyrinogen III + Oxygen <=> Protoporphyrinogen IX + 2 CO2 + 2 H2O (R03220, EC 1.3.3.3). Catalysed by coproporphyrinogen III oxidase: hemF (V6617_05735).
9) Protoporphyrinogen IX <=> Protoporphyrin. Reaction R03222 or R09489 or R12605.
10) Protoporphyrin <=> Heme. Protoporphyrin + Fe2+ <=> Heme + 2 H+ (R00310, EC 4.98.1.1). Catalysed by protoporphyrin/coproporphyrin ferrochelatase: hemH (V6617_03915).

Reaction sequence 31 (genes listed for only part of it):
1) Malonyl-[acyl-carrier protein] <=> Malonyl-[acp] methyl ester. Reaction R09543.
2) Malonyl-[acp] methyl ester <=> 3-Ketoglutaryl-[acp] methyl ester. Malonyl-[acp] methyl ester + Malonyl-[acyl-carrier protein] <=> 3-Ketoglutaryl-[acp] methyl ester + CO2 + Acyl-carrier protein (R10115, EC 2.3.1.179, 2.3.1.41). Catalysed by 3-oxoacyl-[acyl-carrier-protein] synthase I: fabB; 3-oxoacyl-[acyl-carrier-protein] synthase II: fabF.
3) 3-Ketoglutaryl-[acp] methyl ester <=> 3-Hydroxyglutaryl-[acp] methyl ester. Reaction R10116.
4) 3-Hydroxyglutaryl-[acp] methyl ester <=> Enoylglutaryl-[acp] methyl ester. 3-Hydroxyglutaryl-[acp] methyl ester <=> Enoylglutaryl-[acp] methyl ester + H2O (R10117, EC 4.2.1.59). Catalysed by 3-hydroxyacyl-[acyl-carrier-protein] dehydratase: fabZ.
5) Enoylglutaryl-[acp] methyl ester <=> Glutaryl-[acp] methyl ester. Enoylglutaryl-[acp] methyl ester + NADPH + H+ <=> Glutaryl-[acp] methyl ester + NADP+ (R10118, EC 1.3.1.10). Catalysed by enoyl-[acyl-carrier protein] reductase I: fabI.
6) Glutaryl-[acp] methyl ester <=> 3-Ketopimeloyl-[acp] methyl ester. Glutaryl-[acp] methyl ester + Malonyl-[acyl-carrier protein] <=> 3-Ketopimeloyl-[acp] methyl ester + CO2 + Acyl-carrier protein (R10119, EC 2.3.1.179, 2.3.1.41). Catalysed by 3-oxoacyl-[acyl-carrier-protein] synthase I: fabB; 3-oxoacyl-[acyl-carrier-protein] synthase II: fabF.
7) 3-Ketopimeloyl-[acp] methyl ester <=> 3-Hydroxypimeloyl-[acp] methyl ester. Reaction R10120.
8) 3-Hydroxypimeloyl-[acp] methyl ester <=> Enoylpimeloyl-[acp] methyl ester. 3-Hydroxypimeloyl-[acp] methyl ester <=> Enoylpimeloyl-[acp] methyl ester + H2O (R10121, EC 4.2.1.59). Catalysed by 3-hydroxyacyl-[acyl-carrier-protein] dehydratase: fabZ.
9) Enoylpimeloyl-[acp] methyl ester <=> Pimeloyl-[acyl-carrier protein] methyl ester. Enoylpimeloyl-[acp] methyl ester + NADPH + H+ <=> Pimeloyl-[acyl-carrier protein] methyl ester + NADP+ (R10122, EC 1.3.1.10). Catalysed by enoyl-[acyl-carrier protein] reductase I: fabI.
10) Pimeloyl-[acyl-carrier protein] methyl ester <=> Pimeloyl-[acyl-carrier protein]. Reaction R09725.

Reaction sequence 32 (genes listed for only part of it):
1) Chorismate <=> 4-Hydroxybenzoate. Reaction R01302.
2) 4-Hydroxybenzoate + all-trans-Polyprenyl diphosphate <=> 4-Hydroxy-3-polyprenylbenzoate. all-trans-Polyprenyl diphosphate + 4-Hydroxybenzoate <=> 4-Hydroxy-3-polyprenylbenzoate + Diphosphate (R05000, EC 2.5.1.39). Catalysed by 4-hydroxybenzoate polyprenyltransferase: ubiA (V6617_14055).
3) 4-Hydroxy-3-polyprenylbenzoate <=> 2-Polyprenylphenol. Reaction R04985.
4) 2-Polyprenylphenol <=> 2-Polyprenyl-6-hydroxyphenol. Reaction R08768.
5) 2-Polyprenyl-6-hydroxyphenol <=> 2-Polyprenyl-6-methoxyphenol. 2-Polyprenyl-6-hydroxyphenol + S-Adenosyl-L-methionine <=> 2-Polyprenyl-6-methoxyphenol + S-Adenosyl-L-homocysteine (R08769, EC 2.1.1.222). Catalysed by 2-polyprenyl-6-hydroxyphenyl methylase / 3-demethylubiquinone-9 3-methyltransferase: ubiG (V6617_03325).
6) 2-Polyprenyl-6-methoxyphenol <=> 2-Methoxy-6-all-trans-polyprenyl-1,4-benzoquinol. 2-Polyprenyl-6-methoxyphenol + Oxygen <=> 2-Methoxy-6-all-trans-polyprenyl-1,4-benzoquinol + H2O (R12658, EC 1.14.13.-). Catalysed by 2-octaprenyl-6-methoxyphenol hydroxylase: V6617_10325.
7) 2-Methoxy-6-all-trans-polyprenyl-1,4-benzoquinol <=> 5-Methoxy-2-methyl-3-(all-trans-polyprenyl)benzene-1,4-diol. S-Adenosyl-L-methionine + 2-Methoxy-6-all-trans-polyprenyl-1,4-benzoquinol <=> S-Adenosyl-L-homocysteine + 5-Methoxy-2-methyl-3-(all-trans-polyprenyl)benzene-1,4-diol (R09737, EC 2.1.1.201). Catalysed by demethylmenaquinone methyltransferase / 2-methoxy-6-polyprenyl-1,4-benzoquinol methylase: ubiE (V6617_18135).
8) 5-Methoxy-2-methyl-3-(all-trans-polyprenyl)benzene-1,4-diol <=> 3-Demethylubiquinol. Reaction R12067.
9) 3-Demethylubiquinol <=> Ubiquinol. S-Adenosyl-L-methionine + 3-Demethylubiquinol <=> S-Adenosyl-L-homocysteine + Ubiquinol (R12657, EC 2.1.1.64). Catalysed by 2-polyprenyl-6-hydroxyphenyl methylase / 3-demethylubiquinone-9 3-methyltransferase: ubiG.

Reaction sequence 33 (genes listed for only part of it):
1) L-Glutamyl-tRNA(Glu) <=> (S)-4-Amino-5-oxopentanoate. Reaction R04109.
2) (S)-4-Amino-5-oxopentanoate <=> 5-Aminolevulinate. Reaction R02272.
3) 5-Aminolevulinate <=> Porphobilinogen. Reaction R00036 (hemB), as in step 4 of reaction sequence 30.
4) Porphobilinogen <=> Hydroxymethylbilane. Reaction R00084 (hemC), as in step 5 of reaction sequence 30.
5) Hydroxymethylbilane <=> Uroporphyrinogen III. Reaction R03165.
6) Uroporphyrinogen III <=> Precorrin 2. Reaction R03194 (cysG, cobA), as in step 1 of reaction sequence 29.
7) Precorrin 2 <=> Sirohydrochlorin. Precorrin 2 + NAD+ <=> Sirohydrochlorin + NADH + H+ (R03947, EC 1.3.1.76). Catalysed by uroporphyrin-III C-methyltransferase / precorrin-2 dehydrogenase / sirohydrochlorin ferrochelatase: cysG.
8) Sirohydrochlorin <=> Siroheme. Siroheme + 2 H+ <=> Fe2+ + Sirohydrochlorin (R02864, EC 4.99.1.4). Catalysed by uroporphyrin-III C-methyltransferase / precorrin-2 dehydrogenase / sirohydrochlorin ferrochelatase: cysG.

Reaction sequence 34 (genes listed for only part of it):
1) UDP <=> dUDP. Reaction R02018.
2) dUDP <=> dUTP. ATP + dUDP <=> ADP + dUTP (R02331, EC 2.7.4.6). Catalysed by nucleoside-diphosphate kinase: ndk.
3) dUTP <=> dUMP. dUTP + H2O <=> dUMP + Diphosphate (R02100, EC 3.6.1.23). Catalysed by dUTP diphosphatase: dut (V6617_18115).
4) dUMP <=> dTMP. dUMP + 5,10-Methylenetetrahydrofolate <=> Dihydrofolate + dTMP (R02101, EC 2.1.1.45). Catalysed by thymidylate synthase: V6617_07040.
5) dTMP <=> dTDP. ATP + dTMP <=> ADP + dTDP (R02094, EC 2.7.4.9). Catalysed by dTMP kinase: tmk (V6617_09865).
6) dTDP <=> dTTP. ATP + dTDP <=> ADP + dTTP (R02093, EC 2.7.4.6). Catalysed by nucleoside-diphosphate kinase: ndk.

Reaction sequence 35 (genes listed for only part of it):
1) Oxaloacetate + Propanoyl-CoA <=> 2-Methylcitrate. Reaction R00931.
2) 2-Methylcitrate <=> 2-Methyl-trans-aconitate. Reaction R11263.
3) 2-Methyl-trans-aconitate <=> (Z)-But-2-ene-1,2,3-tricarboxylate. Reaction R11264.
4) (Z)-But-2-ene-1,2,3-tricarboxylate <=> (2S,3R)-3-Hydroxybutane-1,2,3-tricarboxylate. (2S,3R)-3-Hydroxybutane-1,2,3-tricarboxylate <=> (Z)-But-2-ene-1,2,3-tricarboxylate + H2O (R04425, EC 4.2.1.99). Catalysed by aconitate hydratase A / 2-methylisocitrate dehydratase: acnA.
5) (2S,3R)-3-Hydroxybutane-1,2,3-tricarboxylate <=> Succinate. (2S,3R)-3-Hydroxybutane-1,2,3-tricarboxylate <=> Pyruvate + Succinate (R00409, EC 4.1.3.30). Catalysed by isocitrate/methylisocitrate lyase: aceA.
6) Succinate <=> Fumarate. Reaction R02164 (sdhA, sdhC, sdhD), as in step 5 of reaction sequence 8.
7) Fumarate <=> (S)-Malate. Reaction R01082 (fumC), as in step 6 of reaction sequence 8.
8) (S)-Malate <=> Oxaloacetate. Reaction R00342 (mdh), as in step 7 of reaction sequence 8.

Reaction sequence 36 (genes listed for only part of it):
1) ADP <=> dADP. Reaction R02017.
2) dADP <=> dATP. ATP + dADP <=> ADP + dATP (R01137, EC 2.7.4.6). Catalysed by nucleoside-diphosphate kinase: ndk.
3) New starting compound: GDP <=> dGDP. Reaction R02019.
4) dGDP <=> dGTP. ATP + dGDP <=> ADP + dGTP (R01857, EC 2.7.4.6). Catalysed by nucleoside-diphosphate kinase: ndk.
5) New starting compound: CDP <=> dCDP. Reaction R02024.
6) dCDP <=> dCTP. ATP + dCDP <=> ADP + dCTP (R02326, EC 2.7.4.6). Catalysed by nucleoside-diphosphate kinase: ndk.
7) New starting compound: UDP <=> dUDP. Reaction R02018.
8) dUDP <=> dUTP. Reaction R02331 (ndk), as in step 2 of reaction sequence 34.

Reaction sequence 37:
1) Glycine + Lipoylprotein <=> [Protein]-S8-aminomethyldihydrolipoyllysine + CO2 (R03425, EC 1.4.4.2). Catalysed by glycine cleavage system P protein (glycine dehydrogenase) subunit 1: gcvPA (V6617_13920).
2) [Protein]-S8-aminomethyldihydrolipoyllysine + Tetrahydrofolate <=> Dihydrolipoylprotein + 5,10-Methylenetetrahydrofolate + Ammonia (R04125, EC 2.1.2.10). Catalysed by glycine cleavage system T protein (aminomethyltransferase): gcvT (V6617_13930).
3) Dihydrolipoylprotein <=> Lipoylprotein. Dihydrolipoylprotein + NAD+ <=> Lipoylprotein + NADH + H+ (R03815, EC 1.8.1.4). Catalysed by dihydrolipoyl dehydrogenase: lpdA.
4) From the substrate of step 2: Glycine + Tetrahydrofolate <=> Ammonia + 5,10-Methylenetetrahydrofolate. Glycine + Tetrahydrofolate + NAD+ <=> 5,10-Methylenetetrahydrofolate + Ammonia + CO2 + NADH + H+ (R01221, EC 1.4.1.27). Catalysed by glycine cleavage system P protein (glycine dehydrogenase) subunit 1: gcvPA; dihydrolipoyl dehydrogenase: lpdA; glycine cleavage system T protein (aminomethyltransferase): gcvT; glycine cleavage system H protein: gcvH (V6617_13925).

Reaction sequence 38 (genes listed for only part of it):
1) GTP <=> (8S)-3',8-Cyclo-7,8-dihydroguanosine 5'-triphosphate. GTP + S-Adenosyl-L-methionine + Reduced acceptor <=> (8S)-3',8-Cyclo-7,8-dihydroguanosine 5'-triphosphate + 5'-Deoxyadenosine + L-Methionine + Acceptor (R09394, EC 4.1.99.22). Catalysed by GTP 3',8-cyclase: moaA (V6617_12405).
2) (8S)-3',8-Cyclo-7,8-dihydroguanosine 5'-triphosphate <=> Precursor Z. (8S)-3',8-Cyclo-7,8-dihydroguanosine 5'-triphosphate + H2O <=> Precursor Z + Diphosphate (R11372, EC 4.6.1.17). Catalysed by cyclic pyranopterin monophosphate synthase: moaC (V6617_10510).
3) Precursor Z <=> Molybdopterin. Precursor Z + 2 Thiocarboxy-[sulfur-carrier protein] <=> Molybdopterin + 2 Sulfur-carrier protein (R09395, EC 2.8.1.12). Catalysed by molybdopterin synthase catalytic subunit: V6617_05890.
4) Molybdopterin <=> Adenylated molybdopterin. ATP + Molybdopterin <=> Diphosphate + Adenylated molybdopterin (R09726, EC 2.7.7.75). Catalysed by molybdopterin adenylyltransferase: moaB (V6617_13830).
5) Adenylated molybdopterin <=> Molybdoenzyme molybdenum cofactor. Reaction R09735.

Reaction sequence 39:
1) L-Ornithine <=> L-Glutamate 5-semialdehyde. L-Ornithine + 2-Oxoglutarate <=> L-Glutamate 5-semialdehyde + L-Glutamate (R00667, EC 2.6.1.13). Catalysed by ornithine--oxo-acid transaminase: rocD (V6617_09705).
2) L-Glutamate 5-semialdehyde <=> (S)-1-Pyrroline-5-carboxylate. L-Glutamate 5-semialdehyde <=> (S)-1-Pyrroline-5-carboxylate + H2O (R03314). Non-enzymatic.
3) (S)-1-Pyrroline-5-carboxylate <=> L-Proline. L-Proline + NAD+ <=> (S)-1-Pyrroline-5-carboxylate + NADH + H+ (R01248, EC 1.5.1.2). Catalysed by pyrroline-5-carboxylate reductase: proC. Alternatively: Reaction R01251 (proC), as in step 4 of reaction sequence 24.
4) L-Proline <=> (S)-1-Pyrroline-5-carboxylate. Reaction R01253 (putA), as in step 1 of reaction sequence 26.

Reaction sequence 40 (genes listed for only part of it):
1) Ammonia <=> L-Glutamine. ATP + L-Glutamate + Ammonia <=> ADP + Orthophosphate + L-Glutamine (R00253, EC 6.3.1.2). Catalysed by glutamine synthetase: glnA (V6617_09405).
2) L-Glutamine <=> Carbamoyl phosphate. 2 ATP + L-Glutamine + HCO3- + H2O <=> 2 ADP + Orthophosphate + L-Glutamate + Carbamoyl phosphate (R00575, EC 6.3.5.5). Catalysed by carbamoyl-phosphate synthase large subunit: carB (V6617_06085); carbamoyl-phosphate synthase small subunit: carA (V6617_06140).
3) Carbamoyl phosphate <=> L-Citrulline. Carbamoyl phosphate + L-Ornithine <=> Orthophosphate + L-Citrulline (R01398, EC 2.1.3.3). Catalysed by ornithine carbamoyltransferase: argF (V6617_14950).
4) L-Citrulline <=> N-(L-Arginino)succinate. Reaction R01954.
5) N-(L-Arginino)succinate <=> L-Arginine. N-(L-Arginino)succinate <=> Fumarate + L-Arginine (R01086, EC 4.3.2.1). Catalysed by argininosuccinate lyase: argH (V6617_02915), argH (V6617_15570).
6) L-Arginine <=> CO2 + Ammonia. Reaction R13308.

Reaction sequence 41 (genes listed for only part of it):
1) L-Methionine <=> S-Adenosyl-L-methionine. Orthophosphate + Diphosphate + S-Adenosyl-L-methionine <=> ATP + L-Methionine + H2O (R00177, EC 2.5.1.6). Catalysed by S-adenosylmethionine synthetase: metK (V6617_17470).
2) S-Adenosyl-L-methionine <=> S-Adenosyl-L-homocysteine. S-Adenosyl-L-methionine + DNA cytosine <=> S-Adenosyl-L-homocysteine + 5-Methylcytosine in DNA (R04858, EC 2.1.1.37). Catalysed by DNA (cytosine-5)-methyltransferase 1: dcm (V6617_09155).
3) S-Adenosyl-L-homocysteine <=> L-Homocysteine. S-Adenosyl-L-homocysteine + H2O <=> Adenosine + L-Homocysteine (R00192, EC 3.13.2.1). Catalysed by adenosylhomocysteinase: ahcY (V6617_17720).
4) L-Serine + L-Homocysteine <=> L-Cystathionine. Reaction R01290.

Reaction sequence 42 (genes listed for only part of it):
1) UMP <=> UDP. ATP + UMP <=> ADP + UDP (R00158, EC 2.7.4.22). Catalysed by uridylate kinase: pyrH (V6617_10680).
2) UDP <=> UTP. ATP + UDP <=> ADP + UTP (R00156, EC 2.7.4.6). Catalysed by nucleoside-diphosphate kinase: ndk.
3) UTP <=> CTP. Reaction R00571 or R00573.
4) CTP <=> CDP. ATP + CDP <=> ADP + CTP (R00570, EC 2.7.4.6). Catalysed by nucleoside-diphosphate kinase: ndk.

Reaction sequence 43 (genes listed for only part of it):
1) Tetrahydrofolate <=> 5,10-Methylenetetrahydrofolate. 5,10-Methylenetetrahydrofolate + Glycine + H2O <=> Tetrahydrofolate + L-Serine (R00945, EC 2.1.2.1). Catalysed by glycine hydroxymethyltransferase: glyA (V6617_11300).
2) 5,10-Methylenetetrahydrofolate <=> 5,10-Methenyltetrahydrofolate. 5,10-Methylenetetrahydrofolate + NADP+ <=> 5,10-Methenyltetrahydrofolate + NADPH (R01220, EC 1.5.1.5). Catalysed by methylenetetrahydrofolate dehydrogenase (NADP+) / methenyltetrahydrofolate cyclohydrolase: folD (V6617_05290).
3) 5,10-Methenyltetrahydrofolate <=> 10-Formyltetrahydrofolate. 5,10-Methenyltetrahydrofolate + H2O <=> 10-Formyltetrahydrofolate + H+ (R01655, EC 3.5.4.9). Catalysed by methylenetetrahydrofolate dehydrogenase (NADP+) / methenyltetrahydrofolate cyclohydrolase: folD.
4) 10-Formyltetrahydrofolate <=> Tetrahydrofolate. Reaction R00943.

Reaction sequence 44:
1) Sulfate <=> Adenylyl sulfate. ATP + Sulfate <=> Diphosphate + Adenylyl sulfate (R00529, EC 2.7.7.4). Catalysed by bifunctional enzyme CysN/CysC: cysN (V6617_02435), cysN (V6617_10875); sulfate adenylyltransferase subunit 2: cysD (V6617_02440), cysD (V6617_10880).
2) Adenylyl sulfate <=> 3'-Phosphoadenylyl sulfate. ATP + Adenylyl sulfate <=> ADP + 3'-Phosphoadenylyl sulfate (R00509, EC 2.7.1.25). Catalysed by bifunctional enzyme CysN/CysC: cysN.
3) 3'-Phosphoadenylyl sulfate <=> Sulfite. Thioredoxin + 3'-Phosphoadenylyl sulfate <=> Thioredoxin disulfide + Sulfite + Adenosine 3',5'-bisphosphate (R02021, EC 1.8.4.8). Catalysed by phosphoadenosine phosphosulfate reductase: V6617_07315.

Name of this pathway: Metabolic pathways - Pelagibacterium nitratireducens
KEGG pathway pnf01100
